One subsystem of Path2Models BMID000000141628, a genome-scale metabolic model of Corynebacterium diphtheriae (strain HC01): 12 reactions and 14 genes.
The model assigns no subsystems; reactions are grouped by the KEGG pathway of their KEGG reaction, so a group may be only a fragment of its pathway. Arrows are two-way because the pipeline did not curate directions.

1. sn-Glycero-3-phosphoethanolamine glycerophosphohydrolase, EC 3.1.4.2, 3.1.4.46
   H2O + sn-glycero-3-phosphoethanolamine zwitterion <-> H(+) + ethanolamine + sn-glycerol 3-phosphate(2-)  (intracellular)
   Genes: CDHC01_2144

2. sn-Glycerol-3-phosphate:NAD+ 2-oxidoreductase, EC 1.1.1.261, 1.1.1.8, 1.1.1.94
   H(+) + NADH(2-) + glycerone phosphate <-> sn-glycerol 3-phosphate(2-) + NAD(+)  (intracellular)
   Genes: CDHC01_1041 or MetaCyc_GHQ6_2186_MONOMER

3. sn-Glycerol-3-phosphate:NADP+ 2-oxidoreductase, EC 1.1.1.261, 1.1.1.94
   H(+) + NADPH + glycerone phosphate <-> NADP(+) + sn-glycerol 3-phosphate(2-)  (intracellular)
   Genes: CDHC01_1041 or MetaCyc_GHQ6_1069_MONOMER or MetaCyc_GHQ6_2186_MONOMER

4. sn-Glycerol-3-phosphate:(acceptor) 2-oxidoreductase, EC 1.1.5.3, 1.1.99.5
   H(+) + sn-glycerol 3-phosphate(2-) + FAD <-> H(+) + FADH2 + glycerone phosphate  (intracellular)
   Genes: CDHC01_2127

5. sn-Glycero-3-phosphocholine glycerophosphohydrolase, EC 3.1.4.2, 3.1.4.46
   H2O + L-alpha-glycerophosphocholine <-> H(+) + sn-glycerol 3-phosphate(2-) + choline  (intracellular)
   Genes: CDHC01_2144

6. CDP-diacylglycerol:sn-glycerol-3-phosphate 3-phosphatidyltransferase, EC 2.7.8.5
   H(+) + CMP + 3-(3-sn-phosphatidyl)-sn-glycerol 1-phosphate <-> a CDP-diacylglycerol + sn-glycerol 3-phosphate(2-)  (intracellular)
   Genes: CDHC01_1328 or CDHC01_1403 or MetaCyc_GHQ6_1441_MONOMER

7. CTP:phosphatidate cytidyltransferase, EC 2.7.7.41
   H(+) + diphosphate(3-) + a CDP-diacylglycerol <-> H(+) + a 1,2-diacylglycerol-3-phosphate + CTP(3-)  (intracellular)
   Genes: CDHC01_1448 or MetaCyc_GHQ6_1486_MONOMER

8. acyl-CoA:1-acyl-sn-glycerol-3-phosphate 2-O-acyltransferase, EC 2.3.1.51
   a 1,2-diacylglycerol-3-phosphate + CoA <-> 1-acyl-sn-glycerol 3-phosphate + acyl-CoA  (intracellular)
   Genes: CDHC01_1555 or MetaCyc_GHQ6_1592_MONOMER

9. acyl-CoA:sn-glycerol-3-phosphate 1-O-acyltransferase, EC 2.3.1.15
   CoA + 1-acyl-sn-glycerol 3-phosphate <-> acyl-CoA + sn-glycerol 3-phosphate(2-)  (intracellular)

10. CDP-diacylglycerol:phosphatidylglycerol 3-phosphatidyltransferase, EC 2.7.8.-, 2.7.8.5
   H(+) + CMP + a cardiolipin <-> a CDP-diacylglycerol + sn-glycerol 3-phosphate(2-)  (intracellular)
   Genes: CDHC01_1943 or MetaCyc_GHQ6_1999_MONOMER

11. R07390, EC 2.7.8.-
   alditol + a cardiolipin <-> 2 sn-glycerol 3-phosphate(2-)  (intracellular)
   Genes: CDHC01_1943 or MetaCyc_GHQ6_1999_MONOMER

12. Phosphatidylglycerophosphate phosphohydrolase, EC 3.1.3.27
   H2O + 3-(3-sn-phosphatidyl)-sn-glycerol 1-phosphate <-> sn-glycerol 3-phosphate(2-) + phosphate  (intracellular)

Subsystem: Glycerophospholipid metabolism